Glycine, serine and threonine metabolism in Brucella melitensis (strain M5-90)
Subsystem of Path2Models BMID000000140555, a genome-scale metabolic model of Brucella melitensis (strain M5-90). It holds 29 reactions and 32 genes.
The model assigns no subsystems; reactions are grouped by the KEGG pathway of their KEGG reaction, so a group may be only a fragment of its pathway. Arrows are two-way because the pipeline did not curate directions.

1. ATP:L-aspartate 4-phosphotransferase, EC 2.7.2.4
   ATP + L-aspartate(1-) <-> 4-phosphonato-L-aspartic acid(2-) + ADP  (intracellular)
   Genes: BM590_A1858

2. L-Aspartate-4-semialdehyde:NADP+ oxidoreductase (phosphorylating), EC 1.2.1.11
   H(+) + 4-phosphonato-L-aspartic acid(2-) + NADPH <-> L-aspartate 4-semialdehyde + NADP(+) + phosphate  (intracellular)
   Genes: BM590_B0849

3. L-Homoserine:NAD+ oxidoreductase, EC 1.1.1.3
   H(+) + NADH(2-) + L-aspartate 4-semialdehyde <-> L-homoserine zwitterion + NAD(+)  (intracellular)
   Genes: BM590_A1277

4. ATP:L-homoserine O-phosphotransferase, EC 2.7.1.39
   H(+) + O-phosphonato-L-homoserine(2-) + ADP <-> ATP + L-homoserine zwitterion  (intracellular)
   Genes: BM590_A0494

5. L-homoserine:NADP+ oxidoreductase, EC 1.1.1.3
   H(+) + L-aspartate 4-semialdehyde + NADPH <-> L-homoserine zwitterion + NADP(+)  (intracellular)
   Genes: BM590_A1277

6. p-Cumic alcohol:NADP+ oxidoreductase, EC 1.2.1.8
   H2O + betaine aldehyde + NADP(+) <-> 2 H(+) + betaine + NADPH  (intracellular)
   Genes: BM590_A0564

7. p-cumic alcohol:NAD+ oxidoreductase, EC 1.2.1.3, 1.2.1.8
   H2O + betaine aldehyde + NAD(+) <-> 2 H(+) + NADH(2-) + betaine  (intracellular)
   Genes: BM590_A0564

8. Trimethylaminoacetate:L-homosysteine S-methyltransferase, EC 2.1.1.5
   homocysteine zwitterion + betaine <-> N,N-dimethylglycine zwitterion + L-methionine zwitterion  (intracellular)
   Genes: BM590_A0198

9. 3-Phospho-D-glycerate:NAD+ 2-oxidoreductase, EC 1.1.1.95
   H(+) + NADH(2-) + 3-phospho-hydroxypyruvate <-> 3-phospho-D-glycerate + NAD(+)  (intracellular)
   Genes: BM590_A1677 or BM590_B0430

10. 2-Phospho-D-glycerate 2,3-phosphomutase, EC 5.4.2.1, 5.4.2.4
   3-phospho-D-glycerate <-> 2-phospho-D-glycerate  (intracellular)
   Genes: BM590_A0442 or BM590_B1026

11. D-Glycerate:NAD+ 2-oxidoreductase, EC 1.1.1.26, 1.1.1.29, 1.1.1.79, 1.1.1.81
   H(+) + NADH(2-) + 3-hydroxypyruvate <-> D-glycerate + NAD(+)  (intracellular)
   Genes: BM590_A0005 or BM590_A0382

12. D-Glycerate:NADP+ 2-oxidoreductase, EC 1.1.1.79, 1.1.1.81, 1.1.1.92
   H(+) + 3-hydroxypyruvate + NADPH <-> D-glycerate + NADP(+)  (intracellular)
   Genes: BM590_A0005 or BM590_A0382

13. dihydrolipoylprotein:NAD+ oxidoreductase, EC 1.8.1.4
   H(+) + NADH(2-) + lipoylprotein <-> dihydrolipoylprotein + NAD(+)  (intracellular)
   Genes: BM590_A1124 or BM590_A1905 or BM590_B0499

14. S-aminomethyldihydrolipoylprotein:(6S)-tetrahydrofolate aminomethyltransferase (ammonia-forming), EC 2.1.2.10
   NH4(+) + dihydrolipoylprotein + (6R)-5,10-methylenetetrahydrofolate <-> (6S)-5,6,7,8-tetrahydrofolate + S(8)-aminomethyldihydrolipoylprotein  (intracellular)
   Genes: BM590_B0693 or BM590_A0774

15. glycine:lipoylprotein oxidoreductase (decarboxylating and acceptor-aminomethylating), EC 1.4.4.2
   CO(2) + S(8)-aminomethyldihydrolipoylprotein <-> glycine + lipoylprotein  (intracellular)
   Genes: BM590_B0691

16. L-Allothreonine acetaldehyde-lyase, EC 4.1.2.48, 4.1.2.49, 4.1.2.5
   glycine + acetaldehyde <-> L-allothreonine zwitterion  (intracellular)
   Genes: BM590_B0053

17. sarcosine:oxygen oxidoreductase (demethylating), EC 1.5.3.1
   H2O + sarcosine + dioxygen <-> hydrogen peroxide + glycine + formaldehyde  (intracellular)
   Genes: BM590_A0236 or BM590_A0237 or BM590_A0238 or BM590_A0239

18. sarcosine:electron-transfer flavoprotein oxidoreductase (demethylating), EC 1.5.8.3
   H2O + Electron-transferring flavoprotein + sarcosine <-> a reduced electron-transfer flavoprotein + glycine + formaldehyde  (intracellular)
   Genes: BM590_A0236 or BM590_A0237 or BM590_A0238 or BM590_A0239

19. 5,10-Methylenetetrahydrofolate:glycine hydroxymethyltransferase, EC 2.1.2.1
   (6R)-5,10-methylenetetrahydrofolate + H2O + glycine <-> L-serine + (6S)-5,6,7,8-tetrahydrofolate  (intracellular)
   Genes: BM590_A0774 or BM590_B0693

20. O-phospho-L-serine phosphohydrolase, EC 3.1.3.2, 3.1.3.26, 3.1.3.3, 3.1.3.8
   H2O + O-phospho-L-serine <-> L-serine + phosphate  (intracellular)
   Genes: BM590_A1392

21. L-serine ammonia-lyase, EC 4.2.1.13, 4.3.1.15, 4.3.1.17, 4.3.1.19
   NH4(+) + pyruvate <-> L-serine  (intracellular)
   Genes: BM590_A1174 or BM590_A1049

22. CDP-diacylglycerol:L-serine 3-phosphatidyltransferase, EC 2.7.8.8
   H(+) + CMP + 3-sn-phosphatidyl-L-serine <-> a CDP-diacylglycerol + L-serine  (intracellular)
   Genes: BM590_A0464

23. L-serine hydro-lyase [adding 1-C-(indol-3-yl)glycerol 3-phosphate; L-tryptophan and glyceraldehyde-3-phosphate-forming], EC 4.2.1.20
   H2O + D-glyceraldehyde 3-phosphate + L-tryptophan zwitterion <-> L-serine + (1S,2R)-1-C-(indol-3-yl)glycerol 3-phosphate(2-)  (intracellular)
   Genes: BM590_A2092 or BM590_A2094

24. L-Serine:glyoxylate aminotransferase, EC 2.6.1.45
   L-serine + glyoxylate <-> glycine + 3-hydroxypyruvate  (intracellular)
   Genes: BM590_A0774

25. L-threonine acetaldehyde-lyase (glycine-forming), EC 4.1.2.48, 4.1.2.5
   glycine + acetaldehyde <-> L-threonine zwitterion  (intracellular)
   Genes: BM590_B0053

26. L-threonine ammonia-lyase (2-oxobutanoate-forming), EC 4.3.1.19
   NH4(+) + 2-oxobutanoate <-> L-threonine zwitterion  (intracellular)
   Genes: BM590_A1049

27. O-phospho-L-homoserine phosphate-lyase (adding water;L-threonine-forming), EC 4.2.3.1, 4.2.99.2
   O-phosphonato-L-homoserine(2-) + H2O <-> L-threonine zwitterion + phosphate  (intracellular)
   Genes: BM590_A0502

28. succinyl-CoA:glycine C-succinyltransferase (decarboxylating), EC 2.3.1.37
   H(+) + glycine + succinyl-CoA(5-) <-> CoA + CO(2) + 5-aminolevulinate  (intracellular)
   Genes: BM590_A0347

29. 3-Phosphoserine:2-oxoglutarate aminotransferase, EC 2.6.1.52
   2-oxoglutarate + O-phospho-L-serine <-> 3-phospho-hydroxypyruvate + L-glutamate  (intracellular)
   Genes: BM590_A1679